Shewanella_baltica_S32_bc27__testmultiplegenomes_RAST_fbamodel_SEED_model (TheMEMOLab/SalmonMicrobialGenomeAtlas_SMGA): Glutathione metabolism
Organism: Shewanella baltica
6 reactions and 15 genes.
The model file names no subsystems; reactions are grouped by the subsystem or pathway that their identifiers have in BiGG, VMH, KEGG or MetaCyc, so a group may be only a fragment of its pathway.

1. gamma-L-Glutamyl-L-cysteine:glycine ligase (ADP-forming) (rxn00351_c0), EC 6.3.2.3
   ATP + Glycine + gamma-Glutamylcysteine → ADP + Phosphate + GSH + H+  (cytosol_0)
   Genes: Shewanella_baltica_S32_bc27__testmultiplegenomes.RAST.CDS.794

2. Glutathione:hydrogen-peroxide oxidoreductase (rxn00205_c0), EC 1.11.1.9
   H2O2 + 2 GSH → 2 H2O + Oxidized glutathione  (cytosol_0)
   Genes: Shewanella_baltica_S32_bc27__testmultiplegenomes.RAST.CDS.3185 or Shewanella_baltica_S32_bc27__testmultiplegenomes.RAST.CDS.1356

3. glutathione gamma glutamylaminopeptidase (rxn00350_c0), EC 2.3.2.2, 3.4.19.13
   H2O + GSH ⇌ L-Glutamate + Cys-Gly  (cytosol_0)
   Genes: Shewanella_baltica_S32_bc27__testmultiplegenomes.RAST.CDS.672 or Shewanella_baltica_S32_bc27__testmultiplegenomes.RAST.CDS.2731

4. L-Glutamate:L-cysteine gamma-ligase (ADP-forming) (rxn00646_c0), EC 6.3.2.2
   ATP + L-Glutamate + L-Cysteine → ADP + Phosphate + H+ + gamma-Glutamylcysteine  (cytosol_0)
   Genes: Shewanella_baltica_S32_bc27__testmultiplegenomes.RAST.CDS.1099

5. L cysteinylglycine dipeptidase (rxn00650_c0), EC 3.4.11.1, 3.4.11.2, 3.4.11.23
   H2O + Cys-Gly ⇌ Glycine + L-Cysteine  (cytosol_0)
   Genes: Shewanella_baltica_S32_bc27__testmultiplegenomes.RAST.CDS.1470 or (Shewanella_baltica_S32_bc27__testmultiplegenomes.RAST.CDS.2017 or Shewanella_baltica_S32_bc27__testmultiplegenomes.RAST.CDS.1937) or (Shewanella_baltica_S32_bc27__testmultiplegenomes.RAST.CDS.2544 or Shewanella_baltica_S32_bc27__testmultiplegenomes.RAST.CDS.3583) or (Shewanella_baltica_S32_bc27__testmultiplegenomes.RAST.CDS.3619 or Shewanella_baltica_S32_bc27__testmultiplegenomes.RAST.CDS.1267) or (Shewanella_baltica_S32_bc27__testmultiplegenomes.RAST.CDS.2017 or Shewanella_baltica_S32_bc27__testmultiplegenomes.RAST.CDS.1937) or Shewanella_baltica_S32_bc27__testmultiplegenomes.RAST.CDS.833

6. glutathione:NADP+ oxidoreductase (rxn00086_c0), EC 1.6.4.2, 1.8.1.7
   NADP + 2 GSH → NADPH + H+ + Oxidized glutathione  (cytosol_0)
   Genes: Shewanella_baltica_S32_bc27__testmultiplegenomes.RAST.CDS.4382